Glycine, serine and threonine metabolism in Faecalibacterium prausnitzii 6 (metagenomic species pangenome msp_0639)
Subsystem of Gut microbiome atlas model msp_0639, a genome-scale metabolic model of Faecalibacterium prausnitzii 6 (metagenomic species pangenome msp_0639). It holds 17 reactions.
The model file names no subsystems; reactions are grouped by the subsystem or pathway that their identifiers have in BiGG, VMH, KEGG or MetaCyc, so a group may be only a fragment of its pathway.

1. D-serine ammonia-lyase (rxn00166), EC 4.3.1.18
   D-Serine → NH3 + Pyruvate  (cytosol)

2. ATP:L-aspartate 4-phosphotransferase (rxn00337), EC 2.7.2.4
   ATP + L-Aspartate + H+ ⇌ ADP + 4-Phospho-L-aspartate  (cytosol)

3. L-Aspartate-4-semialdehyde:NADP+ oxidoreductase (phosphorylating) (rxn01643), EC 1.2.1.11
   NADP + Phosphate + L-Aspartate4-semialdehyde ⇌ NADPH + 4-Phospho-L-aspartate  (cytosol)

4. Sarcosine:oxygen oxidoreductase (demethylating) (rxn00433), EC 1.5.3.1
   H2O + O2 + Sarcosine → H2O2 + Glycine + Formaldehyde  (cytosol)

5. L-Threonine acetaldehyde-lyase (rxn00541), EC 4.1.2.5
   Glycine + Acetaldehyde → L-Threonine  (cytosol)

6. L-threonine ammonia-lyase (rxn00737), EC 4.3.1.19
   L-Threonine → NH3 + 2-Oxobutyrate  (cytosol)

7. L-Cystathionine Lysteine-lyase (deaminating) (rxn00742), EC 4.4.1.1
   H2O + Cystathionine ⇌ NH3 + L-Cysteine + 2-Oxobutyrate  (cytosol)

8. 5,10-Methylenetetrahydrofolate:glycine hydroxymethyltransferase (rxn00692), EC 2.1.2.1
   H2O + Glycine + 5-10-Methylenetetrahydrofolate ⇌ L-Serine + Tetrahydrofolate  (cytosol)

9. L-serine ammonia-lyase (rxn00165), EC 4.2.1.13, 4.3.1.15, 4.3.1.17, 4.3.1.19
   L-Serine → NH3 + Pyruvate  (cytosol)

10. D-Glycerate:NADP+ 2-oxidoreductase (rxn01011), EC 1.1.1.26, 1.1.1.29, 1.1.1.81
   NADH + H+ + Hydroxypyruvate → NAD + Glycerate  (cytosol)

11. D-Glycerate:NADP+ 2-oxidoreductase (rxn01013), EC 1.1.1.79, 1.1.1.81
   NADPH + H+ + Hydroxypyruvate → NADP + Glycerate  (cytosol)

12. ATP:L-homoserine O-phosphotransferase (rxn01300), EC 2.7.1.39
   ATP + L-Homoserine → ADP + O-Phospho-L-homoserine  (cytosol)

13. O-Phospho-L-homoserine phospho-lyase (adding water) (rxn01069), EC 4.2.3.1, 4.2.99.2
   H2O + O-Phospho-L-homoserine → Phosphate + H+ + L-Threonine  (cytosol)

14. Aminoacetone:oxygen oxidoreductase(deaminating)(flavin-containing) (rxn01833), EC 1.4.3.4, 1.4.3.6, 1.4.3.21
   H2O + O2 + Aminoacetone → NH3 + H2O2 + 2-Oxopropanal  (cytosol)

15. 3-Phosphoserine:2-oxoglutarate aminotransferase (rxn02914), EC 2.6.1.52
   2-Oxoglutarate + phosphoserine ⇌ L-Glutamate + 3-Phosphonooxypyruvate  (cytosol)

16. 3-Phospho-D-glycerate:NAD+ 2-oxidoreductase (rxn01101), EC 1.1.1.95
   NADH + H+ + 3-Phosphonooxypyruvate → NAD + 3-Phosphoglycerate  (cytosol)

17. L-Allothreonine acetaldehyde-lyase (rxn04142), EC 4.1.2.5
   L-Allothreonine → Glycine + Acetaldehyde  (cytosol)